Nitrogen metabolism in Streptococcus pyogenes MGAS10394
Subsystem of 286636.3 (emmamglass/PATHGENN), a genome-scale metabolic model of Streptococcus pyogenes MGAS10394. It holds 3 reactions and 6 genes.
The model file names no subsystems; reactions are grouped by the subsystem or pathway that their identifiers have in BiGG, VMH, KEGG or MetaCyc, so a group may be only a fragment of its pathway.
Gene identifiers with a prefix, such as spa:M6_Spy0662, appear to be sequence matches in KEGG and can belong to other species.

1. ATP:carbamate phosphotransferase, EC 2.7.2.2
   Carbamate + ATP <=> ADP + Carbamoylphosphate  (cytosol)
   Genes: spa:M6_Spy0662 or haxi:HAALTHF_04080n or spy:SPy_0833 or spm:spyM18_1558

2. ethylnitronate:oxygen 2-oxidoreductase (nitrite-forming), EC 1.13.12.16
   Ethylnitronate + FMNH2 + O2 + H+ <=> Acetaldehyde + Nitrite + H2O + FMN  (cytosol)
   Genes: amij:EQM06_11510 or abut:Ami103574_14870

3. Ammonia:ferredoxin oxidoreductase, EC 1.7.7.1
   2 H2O + NH3 + 6 Oxidizedferredoxin <=> 7 H+ + Nitrite + 6 Reducedferredoxin  (cytosol)